One subsystem of Enterobacter-Hormaechei (paromita98/RECONSTRUCTION-OF-GENOME-SCALE-METABOLIC-MODEL), a genome-scale metabolic model of Enterobacter hormaechei: 13 reactions and 1 gene.

- H2O + 4-Carboxymethylenebut-2-en-4-olide => H+ + Maleylacetate in the cytosol. 4-Carboxymethylenebut-2-en-4-olide lactonohydrolase (EC 3.1.1.45), encoded by NZ_CP035385_1_208027_207230. KEGG R03893; MetaNetX MNXR108508.
- H+ + NADH + Maleylacetate => NAD + 3-Oxoadipate in the cytosol. 3-oxoadipate:NAD+ oxidoreductase (EC 1.3.1.32), no gene assigned. KEGG R02988; MetaNetX MNXR107871.
- H+ + NADPH + Maleylacetate => NADP + 3-Oxoadipate in the cytosol. 3-oxoadipate:NADP+ oxidoreductase (EC 1.3.1.32), no gene assigned. KEGG R02989; MetaNetX MNXR107872.
- H2O + 5-Fluoromuconolactone <=> 2 H+ + Maleylacetate + F- in the cytosol. 5-fluoromuconolactone lactonohydrolase (EC 3.1.1.45), encoded by NZ_CP035385_1_208027_207230. KEGG R08120; MetaNetX MNXR111699.
- H2O + 4-Fluoromuconolactone <=> 2 H+ + Maleylacetate + F- in the cytosol. 4-fluoromuconolactone lactonohydrolase (EC 3.1.1.45), encoded by NZ_CP035385_1_208027_207230. KEGG R08121; MetaNetX MNXR111700.
- H2O + Protoanemonin => H+ + cis-Acetylacrylate in the cytosol. Protoanemonin lactonohydrolase (EC 3.1.1.45), encoded by NZ_CP035385_1_208027_207230. KEGG R05510; MetaNetX MNXR109646.
- H2O + cis-2-Chlorodienelactone => H+ + 2-Chloromaleylacetate in the cytosol. rxn03801 (EC 3.1.1.45), encoded by NZ_CP035385_1_208027_207230. KEGG R05511; MetaNetX MNXR109647.
- H2O + 2,5-Dichloro-carboxymethylenebut-2-en-4-olide => H+ + 2,5-Dichloro-4-oxohex-2-enedioate in the cytosol. 4-carboxymethylenebut-2-en-4-olide lactonohydrolase (EC 3.1.1.45), encoded by NZ_CP035385_1_208027_207230. KEGG R06835; MetaNetX MNXR110580.
- H2O + trans-4-Carboxymethylenebut-2-en-4-olide => H+ + Maleylacetate in the cytosol. 4-carboxymethylenebut-2-en-4-olide lactonohydrolase (EC 3.1.1.45), encoded by NZ_CP035385_1_208027_207230. KEGG R06838; MetaNetX MNXR110582.
- H2O + 2,3,5-Trichlorodienelactone => H+ + 2,3,5-Trichloromaleylacetate in the cytosol. 2,3,5-trichlorodienelactone lactonohydrolase (EC 3.1.1.45), encoded by NZ_CP035385_1_208027_207230.
- H2O + 3-Chloro-2-methyldienelactone => H+ + 3-Chloro-2-methylmaleylacetate in the cytosol. dienelactone hydrolase (EC 3.1.1.45), encoded by NZ_CP035385_1_208027_207230.
- H2O + 2-Chloro-5-methyl-cis-dienelactone => H+ + 2-Chloro-5-methylmaleylacetate in the cytosol. dienelactone hydrolase (EC 3.1.1.45), encoded by NZ_CP035385_1_208027_207230.
- H+ + NADH + 5-Methylmaleylacetate => NAD + 2-Methyl-3-oxoadipate in the cytosol. maleylacetate reductase (EC 1.3.1.32), no gene assigned.

Subsystem: 3,5-dichlorocatechol degradation